filtered-Reactions.tbl (DriesClose/Validation-PaRMMoSaHN): TRPSYN-PWY2
Organism: an organism or community that the file does not name
8 reactions and 8 genes.

- NH3 + Chorismate -> H2O + H+ + Pyruvate + Anthranilate in the cytosol. chorismate pyruvate-lyase (amino-accepting; anthranilate-forming) (EC 4.1.3.27), encoded by KDHFCO_05410 and KDHFCO_06030.
- PRPP + Anthranilate -> PPi + H+ + N-5-phosphoribosyl-anthranilate in the cytosol. N-(5-Phospho-D-ribosyl)anthranilate:pyrophosphate phosphoribosyl-transferase (EC 2.4.2.18), encoded by KDHFCO_05415 or KDHFCO_05420.
- N-5-phosphoribosyl-anthranilate <-> 1-(2-carboxyphenylamino)-1-deoxyribulose 5-phosphate in the cytosol. N-(5-Phospho-beta-D-ribosyl)anthranilate ketol-isomerase (EC 5.3.1.24), encoded by KDHFCO_06760.
- H+ + 1-(2-carboxyphenylamino)-1-deoxyribulose 5-phosphate -> H2O + CO2 + Indoleglycerol phosphate in the cytosol. 1-(2-Carboxyphenylamino)-1-deoxy-D-ribulose-5-phosphate carboxy-lyase(cyclizing) (EC 4.1.1.48), encoded by KDHFCO_05445.
- Indoleglycerol phosphate <-> indol + Glyceraldehyde3-phosphate in the cytosol. (1S,2R)-1-C-(indol-3-yl)glycerol 3-phosphate D-glyceraldehyde-3-phosphate-lyase (EC 4.2.1.20), encoded by KDHFCO_05460 and KDHFCO_05465.
- L-Serine + indol -> H2O + L-Tryptophan in the cytosol. L-serine hydro-lyase (adding indole; L-tryptophan-forming) (EC 4.2.1.20), encoded by KDHFCO_05460 and KDHFCO_05465.
- L-Serine + Indoleglycerol phosphate -> H2O + L-Tryptophan + Glyceraldehyde3-phosphate in the cytosol. L-serine hydro-lyase [adding 1-C-(indol-3-yl)glycerol 3-phosphate; L-tryptophan and glyceraldehyde-3-phosphate-forming] (EC 4.2.1.20), encoded by KDHFCO_05460 and KDHFCO_05465.
- L-Glutamine + Chorismate -> H+ + Pyruvate + L-Glutamate + Anthranilate in the cytosol. Chorismate pyruvate-lyase (amino-accepting) (EC 4.1.3.27), encoded by KDHFCO_05410 and KDHFCO_06030.

Genes: KDHFCO_05460, KDHFCO_05465, KDHFCO_05410, KDHFCO_06030, KDHFCO_05415, KDHFCO_05420, KDHFCO_05445, KDHFCO_06760